One subsystem of 2026093.4 (emmamglass/bacterialvaginosis_interactions), a genome-scale metabolic model of Bifidobacteriaceae bacterium NR016: 3 reactions and 4 genes.
The model file names no subsystems; reactions are grouped by the subsystem or pathway that their identifiers have in BiGG, VMH, KEGG or MetaCyc, so a group may be only a fragment of its pathway.
Gene identifiers with a prefix, such as gva:HMPREF0424_0440, appear to be sequence matches in KEGG and can belong to other species.

- L-Glutamate ⇌ D-Glutamate in the cytosol. Glutamate Racemase (EC 5.1.1.3), encoded by gva:HMPREF0424_0440.
- UDP-N-acetylmuramoyl-L-alanine + ATP + D-Glutamate → UDP-N-acetylmuramoyl-L-alanyl-D-glutamate + ADP + Phosphate + H+ in the cytosol. UDP-N-acetylmuramoyl-L-alanine:D-glutamate ligase(ADP-forming) (EC 6.3.2.9), encoded by gva:HMPREF0424_1103 or rbh:B4966_12625.
- ATP + L-Alanine + UDP-MurNAc → ADP + Phosphate + H+ + UDP-N-acetylmuramoyl-L-alanine in the cytosol. UDP-N-acetylmuramate:L-alanine ligase (ADP-forming) (EC 6.3.2.8), encoded by gva:HMPREF0424_1100.

Subsystem: D-Glutamine and D-glutamate metabolism